Cardiolipin Biosynthesis CL(20:4(5Z,8Z,11Z,14Z)/16:1(9Z)/20:2(11Z,14Z)/22:6(4Z,7Z,10Z,13Z,16Z,19Z)) (SMP0236492)

Organism: Homo sapiens
Category: Metabolite Pathway / Metabolic

Description
Cardiolipin (CL) is an important component of the inner mitochondrial membrane where it constitutes about 20% of the total lipid composition. It is essential for the optimal function of numerous enzymes that are involved in mitochondrial energy metabolism (Wikipedia). Cardiolipin biosynthesis occurs mainly in the mitochondria, but there also exists an alternative synthesis route for CDP-diacylglycerol that takes place in the endoplasmic reticulum. This second route may supplement this pathway. All membrane-localized enzymes are coloured dark green in the image. First, dihydroxyacetone phosphate (or glycerone phosphate) from glycolysis is used by the cytosolic enzyme glycerol-3-phosphate dehydrogenase [NAD(+)] to synthesize sn-glycerol 3-phosphate. Second, the mitochondrial outer membrane enzyme glycerol-3-phosphate acyltransferase esterifies an acyl-group to the sn-1 position of sn-glycerol 3-phosphate to form 1-acyl-sn-glycerol 3-phosphate (lysophosphatidic acid or LPA). Third, the enzyme 1-acyl-sn-glycerol-3-phosphate acyltransferase converts LPA into phosphatidic acid (PA or 1,2-diacyl-sn-glycerol 3-phosphate) by esterifying an acyl-group to the sn-2 position of the glycerol backbone. PA is then transferred to the inner mitochondrial membrane to continue cardiolipin synthesis. Fourth, magnesium-dependent phosphatidate cytidylyltransferase catalyzes the conversion of PA into CDP-diacylglycerol. Fifth, CDP-diacylglycerol--glycerol-3-phosphate 3-phosphatidyltransferase synthesizes phosphatidylglycerophosphate (PGP). Sixth, phosphatidylglycerophosphatase and protein-tyrosine phosphatase dephosphorylates PGP to form phosphatidylglycerol (PG). Last, cardiolipin synthase catalyzes the synthesis of cardiolipin by transferring a phosphatidyl group from a second CDP-diacylglycerol to PG. It requires a divalent metal cation cofactor.

Proteins
Glycerol-3-phosphate dehydrogenase [NAD(+)], cytoplasmic (GPD1, P21695); 1-Acyl-sn-glycerol-3-phosphate acyltransferase epsilon (AGPAT5, Q9NUQ2); Phosphatidate cytidylyltransferase 2 (CDS2, O95674); CDP-diacylglycerol--glycerol-3-phosphate 3-phosphatidyltransferase, mitochondrial (PGS1, Q32NB8); Phosphatidylglycerophosphatase and protein-tyrosine phosphatase 1 (PTPMT1, Q8WUK0); Cardiolipin synthase (CRLS1, Q9UJA2); Glycerol-3-phosphate acyltransferase

Genes in the diagram
GPAM

Metabolites
Arachidonyl-CoA; CDP-DG(20:4(5Z,8Z,11Z,14Z)/16:1(9Z)); Coenzyme A; Cytidine monophosphate; Cytidine triphosphate; Dihydroxyacetone phosphate; Glycerol 3-phosphate; Hydrogen Ion; LysoPA(20:4(5Z,8Z,11Z,14Z)/0:0); NAD; NADH; PA(20:4(5Z,8Z,11Z,14Z)/16:1(9Z)); Palmitoleyl-CoA; PG(16:0/16:0); PGP(20:4(5Z,8Z,11Z,14Z)/16:1(9Z)); Phosphate; Pyrophosphate; Water

Reactions among these elements
1. Dihydroxyacetone phosphate + NADH => Glycerol 3-phosphate + NAD; catalyst: Glycerol-3-phosphate dehydrogenase [NAD(+)], cytoplasmic (GPD1)
2. Arachidonyl-CoA + Glycerol 3-phosphate => Coenzyme A + LysoPA(20:4(5Z,8Z,11Z,14Z)/0:0); catalyst: Glycerol-3-phosphate acyltransferase (GPAM)
3. LysoPA(20:4(5Z,8Z,11Z,14Z)/0:0) + Palmitoleyl-CoA => PA(20:4(5Z,8Z,11Z,14Z)/16:1(9Z)) + Coenzyme A; catalyst: 1-Acyl-sn-glycerol-3-phosphate acyltransferase epsilon (AGPAT5)
4. Cytidine triphosphate + PA(20:4(5Z,8Z,11Z,14Z)/16:1(9Z)) => Pyrophosphate + CDP-DG(20:4(5Z,8Z,11Z,14Z)/16:1(9Z)); catalyst: Phosphatidate cytidylyltransferase 2 (CDS2)
5. CDP-DG(20:4(5Z,8Z,11Z,14Z)/16:1(9Z)) + Glycerol 3-phosphate => PGP(20:4(5Z,8Z,11Z,14Z)/16:1(9Z)) + Cytidine monophosphate; catalyst: CDP-diacylglycerol--glycerol-3-phosphate 3-phosphatidyltransferase, mitochondrial (PGS1)

References
PMID 16678169, PMID 21173190, PMID 22409430, PMID 18238778, PMID 16460752, PMID 24549054, PMID 7772607, PMID 14702039, PMID 17974005